Fatty Acid Biosynthesis (SMP0446699, PW463383)

Organism: Escherichia coli (strain MS 21-1)
Category: Metabolite Pathway / Metabolic
Propagated by homology from PW000900

Description
The fatty acid biosynthesis starts from acetyl-CoA reacting either with a holo-[acp] through a 3-oxoacyl-[acp] synthase 3 resulting in an acetyl-[acp] or react with hydrogen carbonate through an ATP driven acetyl-CoA carboxylase resulting in a malonyl-CoA. Malonyl-CoA reacts with a holo-acp] through a malonyl-CoA-ACP transacylase resulting in a malonyl-[acp]. This compound can react with a KASI protein resulting in an acetyl-[acp]. A malonyl-[acp] can also react with an acetyl-[acp] through KASI and KASII or with acetyl-CoA through a beta-ketoacyl-ACP synthase to produce an acetoacetyl-[acp]. An acetoacetyl-[acp] is also known as a 3-oxoacyl-[acp]. A 3-oxoacyl-[acp] is reduced through a NDPH mediated 3-oxoacyl-[acp] reductase resulting in a (3R)-3-hydroxyacyl-[acp] (R3 hydroxydecanoyl-[acp]) which can either join the fatty acid metabolism, be dehydrated by an 3R-hydroxymyristoyl-[acp] dehydratase to produce a trans-2-enoyl-[acp] or be dehydrated by a hydroxydecanoyl-[acp] to produce a trans-delta2 decenoyl-[acp]. Trans-2-enoyl-[acp] is reduced by a NADH driven enoyl-[acp] reductase resulting in a 2,3,4-saturated fatty acyl-[acp]. This product then reacts with malonyl-[acp] through KASI and KASII resulting in a holo-acyl carrier protein and a 3- oxoacyl-[acp]. Trans-delta2 decenoyl-[acp] reacts with a 3-hydroxydecanoyl-[acp] dehydrase producing a cis-delta 3-decenoyl-ACP. This product then reacts with KASI to produce a 3-oxo-cis-delta5-dodecenoyl-[acp], which in turn is reduced by a NADPH driven 3-oxoacyl-[acp] resulting in a 3R-hydroxy cis delta5-dodecenoyl-acp. This product is dehydrated by a (3R)-hydroxymyristoyl-[acp] dehydratase resulting in a trans-delta 3- cis-delta 5-dodecenoyl-[acp] which in turn is reduced by a NADH driven enoyl-[acp] reductase resulting in a cis-delta5-dodecenoyl-acp which becomes a metabolite of fatty acid metabolism

References
PMID 1355089, PMID 9339543, PMID 9278503, PMID 3040739, PMID 3040734, PMID 9205837, PMID 1682920, PMID 1370469, PMID 2660106, PMID 2575489, PMID 1339356, PMID 1314802, PMID 7700236, PMID 3076376, PMID 7768872, PMID 3549687, PMID 9013860, PMID 3277952